Reactions with no subsystem in Agrobacterium fabrum str. C58 (part 3 of 5)
Subsystem of Agrobacterium tumefaciens str. C58 SEED model (migp11/consistency-analysis), a genome-scale metabolic model of Agrobacterium fabrum str. C58. It holds 647 reactions and 504 genes.

279. 12-methyl-3-oxo-tetra-decanoyl-ACP:NADP+ oxidoreductase (rxn05376), EC 1.1.1.0
   NADPH + H+ + 12-methyl-3-oxo-tetra-decanoyl-ACP ⇌ NADP + 12-methyl-3-hydroxy-tetra-decanoyl-ACP  (cytosol)
   Genes: (peg.2331) or (peg.3981) or (peg.4754)

280. 12-methyl-3-hydroxy-tetra-decanoyl-ACP hydro-lyase (rxn05377), EC 4.2.1.0
   12-methyl-3-hydroxy-tetra-decanoyl-ACP ⇌ H2O + 12-methyl-trans-tetra-dec-2-enoyl-ACP  (cytosol)
   Genes: peg.1724

281. 12-methyl-trans-tetra-dec-2-enoyl-ACP:NADP+ oxidoreductase (A-specific) (rxn05378), EC 1.3.1.0
   NADPH + H+ + 12-methyl-trans-tetra-dec-2-enoyl-ACP → NADP + 12-methyl-tetra-decanoyl-ACP  (cytosol)
   Genes: (peg.4670) or (peg.4956) or (peg.5178)

282. 12-methyl-tetra-decanoyl-ACP:malonyl-[acyl-carrier-protein] C-acyltransferase (decarboxylating) (rxn05379), EC 2.3.1.0
   H+ + Malonyl-acyl-carrierprotein- + 12-methyl-tetra-decanoyl-ACP → CO2 + ACP + 14-methyl-3-oxo-hexa-decanoyl-ACP  (cytosol)
   Genes: (peg.2333 and peg.2478) or (peg.2478 and peg.2645)

283. 14-methyl-3-oxo-hexa-decanoyl-ACP:NADP+ oxidoreductase (rxn05380), EC 1.1.1.0
   NADPH + H+ + 14-methyl-3-oxo-hexa-decanoyl-ACP ⇌ NADP + 14-methyl-3-hydroxy-hexa-decanoyl-ACP  (cytosol)
   Genes: (peg.2331) or (peg.3981) or (peg.4754)

284. 14-methyl-3-hydroxy-hexa-decanoyl-ACP hydro-lyase (rxn05381), EC 4.2.1.0
   14-methyl-3-hydroxy-hexa-decanoyl-ACP ⇌ H2O + 14-methyl-trans-hexa-dec-2-enoyl-ACP  (cytosol)
   Genes: peg.1724

285. 14-methyl-trans-hexa-dec-2-enoyl-ACP:NAD+ oxidoreductase (A-specific) (rxn05438), EC 1.3.1.0
   NADH + H+ + 14-methyl-trans-hexa-dec-2-enoyl-ACP → NAD + 14-methyl-hexa-decanoyl-ACP  (cytosol)
   Genes: (peg.1118) or (peg.916)

286. 14-methyl-trans-hexa-dec-2-enoyl-ACP:NADP+ oxidoreductase (A-specific) (rxn05382), EC 1.3.1.0
   NADPH + H+ + 14-methyl-trans-hexa-dec-2-enoyl-ACP → NADP + 14-methyl-hexa-decanoyl-ACP  (cytosol)
   Genes: (peg.4670) or (peg.4956) or (peg.5178)

287. 12-methyl-trans-tetra-dec-2-enoyl-ACP:NAD+ oxidoreductase (A-specific) (rxn05437), EC 1.3.1.0
   NADH + H+ + 12-methyl-trans-tetra-dec-2-enoyl-ACP → NAD + 12-methyl-tetra-decanoyl-ACP  (cytosol)
   Genes: (peg.1118) or (peg.916)

288. 10-methyl-trans-dodec-2-enoyl-ACP:NAD+ oxidoreductase (A-specific) (rxn05436), EC 1.3.1.0
   NADH + H+ + 10-methyl-trans-dodec-2-enoyl-ACP → NAD + 10-methyl-dodecanoyl-ACP  (cytosol)
   Genes: (peg.1118) or (peg.916)

289. 8-methyl-trans-dec-2-enoyl-ACP:NAD+ oxidoreductase (A-specific) (rxn05435), EC 1.3.1.0
   NADH + H+ + 8-methyl-trans-dec-2-enoyl-ACP → NAD + 8-methyl-decanoyl-ACP  (cytosol)
   Genes: (peg.1118) or (peg.916)

290. 6-methyl-trans-oct-2-enoyl-ACP:NADP+ oxidoreductase (A-specific) (rxn05366), EC 1.3.1.0
   NADPH + H+ + 6-methyl-trans-oct-2-enoyl-ACP → NADP + 6-methyl-octanoyl-ACP  (cytosol)
   Genes: (peg.4670) or (peg.4956) or (peg.5178)

291. 4-methyl-trans-hex-2-enoyl-ACP:NAD+ oxidoreductase (A-specific) (rxn05433), EC 1.3.1.0
   NADH + H+ + 4-methyl-trans-hex-2-enoyl-ACP → NAD + 4-methyl-hexanoyl-ACP  (cytosol)
   Genes: (peg.1118) or (peg.916)

292. palmitoyl-1-acylglycerol-3-phosphate O-acyltransferase (rxn10211), EC 2.3.1.51
   Palmitoyl-CoA + 1-hexadecanoyl-sn-glycerol 3-phosphate → CoA + 1,2-dihexadecanoyl-sn-glycerol 3-phosphate  (cytosol)
   Genes: peg.809

293. diacylglycerol kinase (n-C16:0) (rxn08297), EC 2.7.1.107
   ATP + 1,2-Diacyl-sn-glycerol dihexadecanoyl ⇌ ADP + 1,2-dihexadecanoyl-sn-glycerol 3-phosphate  (cytosol)
   Genes: peg.248

294. CDP-diacylglycerol synthetase (n-C16:0) (rxn08309), EC 2.7.7.41
   CTP + 1,2-dihexadecanoyl-sn-glycerol 3-phosphate ⇌ PPi + CDP-1,2-dihexadecanoylglycerol  (cytosol)
   Genes: peg.1720

295. Phosphatidylserine syntase (n-C16:0) (rxn09208), EC 2.7.8.8
   DL-Serine_C3H7NO3 + CDP-1,2-dihexadecanoylglycerol → CMP + H+ + phosphatidylserine dihexadecanoyl  (cytosol)
   Genes: peg.2162

296. Phosphatidylserine decarboxylase (n-C16:0) (rxn09200), EC 4.1.1.65
   2 H+ + phosphatidylserine dihexadecanoyl ⇌ CO2 + phosphatidylethanolamine dihexadecanoyl  (cytosol)
   Genes: peg.2163

297. 1-hexadecanoyl-sn-glycerol 3-phosphate O-acyltransferase (n-C16:0) (rxn08086), EC 2.3.1.51
   Palmitoyl-ACP + 1-hexadecanoyl-sn-glycerol 3-phosphate → ACP + 1,2-dihexadecanoyl-sn-glycerol 3-phosphate  (cytosol)
   Genes: peg.809

298. 1-tetradecanoyl-sn-glycerol 3-phosphate O-acyltransferase (n-C14:0) (rxn08084), EC 2.3.1.51
   Myristoyl-ACP + 1-tetradecanoyl-sn-glycerol 3-phosphate → ACP + 1,2-ditetradecanoyl-sn-glycerol 3-phosphate  (cytosol)
   Genes: peg.809

299. 5-methyl-3-oxo-hexanoyl-ACP:NADP+ oxidoreductase (rxn05385), EC 1.1.1.0
   NADPH + H+ + 5-methyl-3-oxo-hexanoyl-ACP ⇌ NADP + 5-methyl-3-hydroxy-hexanoyl-ACP  (cytosol)
   Genes: (peg.2331) or (peg.3981) or (peg.4754)

300. 5-methyl-3-hydroxy-hexanoyl-ACP hydro-lyase (rxn05386), EC 4.2.1.0
   5-methyl-3-hydroxy-hexanoyl-ACP ⇌ H2O + 5-methyl-trans-hex-2-enoyl-ACP  (cytosol)
   Genes: peg.1724

301. 5-methyl-trans-hex-2-enoyl-ACP:NADP+ oxidoreductase (A-specific) (rxn05387), EC 1.3.1.0
   NADPH + H+ + 5-methyl-trans-hex-2-enoyl-ACP → NADP + 5-methyl-hexanoyl-ACP  (cytosol)
   Genes: (peg.4670) or (peg.4956) or (peg.5178)

302. 5-methyl-hexanoyl-ACP:malonyl-[acyl-carrier-protein] C-acyltransferase (decarboxylating) (rxn05388), EC 2.3.1.0
   H+ + Malonyl-acyl-carrierprotein- + 5-methyl-hexanoyl-ACP → CO2 + ACP + 7-methyl-3-oxo-octanoyl-ACP  (cytosol)
   Genes: (peg.2333 and peg.2478) or (peg.2478 and peg.2645)

303. 7-methyl-3-oxo-octanoyl-ACP:NADP+ oxidoreductase (rxn05389), EC 1.1.1.0
   NADPH + H+ + 7-methyl-3-oxo-octanoyl-ACP ⇌ NADP + 7-methyl-3-hydroxy-octanoyl-ACP  (cytosol)
   Genes: (peg.2331) or (peg.3981) or (peg.4754)

304. 7-methyl-3-hydroxy-octanoyl-ACP hydro-lyase (rxn05390), EC 4.2.1.0
   7-methyl-3-hydroxy-octanoyl-ACP ⇌ H2O + 7-methyl-trans-oct-2-enoyl-ACP  (cytosol)
   Genes: peg.1724

305. 7-methyl-trans-oct-2-enoyl-ACP:NADP+ oxidoreductase (A-specific) (rxn05391), EC 1.3.1.0
   NADPH + H+ + 7-methyl-trans-oct-2-enoyl-ACP → NADP + 7-methyl-octanoyl-ACP  (cytosol)
   Genes: (peg.4670) or (peg.4956) or (peg.5178)

306. 7-methyl-octanoyl-ACP:malonyl-[acyl-carrier-protein] C-acyltransferase (decarboxylating) (rxn05392), EC 2.3.1.0
   H+ + Malonyl-acyl-carrierprotein- + 7-methyl-octanoyl-ACP → CO2 + ACP + 9-methyl-3-oxo-decanoyl-ACP  (cytosol)
   Genes: (peg.2333 and peg.2478) or (peg.2478 and peg.2645)

307. 9-methyl-3-oxo-decanoyl-ACP:NADP+ oxidoreductase (rxn05393), EC 1.1.1.0
   NADPH + H+ + 9-methyl-3-oxo-decanoyl-ACP ⇌ NADP + 9-methyl-3-hydroxy-decanoyl-ACP  (cytosol)
   Genes: (peg.2331) or (peg.3981) or (peg.4754)

308. 9-methyl-3-hydroxy-decanoyl-ACP hydro-lyase (rxn05394), EC 4.2.1.0
   9-methyl-3-hydroxy-decanoyl-ACP ⇌ H2O + 9-methyl-trans-dec-2-enoyl-ACP  (cytosol)
   Genes: peg.1724

309. 9-methyl-trans-dec-2-enoyl-ACP:NAD+ oxidoreductase (A-specific) (rxn05441), EC 1.3.1.0
   NADH + H+ + 9-methyl-trans-dec-2-enoyl-ACP → NAD + 9-methyl-decanoyl-ACP  (cytosol)
   Genes: (peg.1118) or (peg.916)

310. 9-methyl-decanoyl-ACP:malonyl-[acyl-carrier-protein] C-acyltransferase (decarboxylating) (rxn05396), EC 2.3.1.0
   H+ + Malonyl-acyl-carrierprotein- + 9-methyl-decanoyl-ACP → CO2 + ACP + 11-methyl-3-oxo-dodecanoyl-ACP  (cytosol)
   Genes: (peg.2333 and peg.2478) or (peg.2478 and peg.2645)

311. 11-methyl-3-oxo-dodecanoyl-ACP:NADP+ oxidoreductase (rxn05397), EC 1.1.1.0
   NADPH + H+ + 11-methyl-3-oxo-dodecanoyl-ACP ⇌ NADP + 11-methyl-3-hydroxy-dodecanoyl-ACP  (cytosol)
   Genes: (peg.2331) or (peg.3981) or (peg.4754)

312. 11-methyl-3-hydroxy-dodecanoyl-ACP hydro-lyase (rxn05398), EC 4.2.1.0
   11-methyl-3-hydroxy-dodecanoyl-ACP ⇌ H2O + 11-methyl-trans-dodec-2-enoyl-ACP  (cytosol)
   Genes: peg.1724

313. 11-methyl-trans-dodec-2-enoyl-ACP:NAD+ oxidoreductase (A-specific) (rxn05442), EC 1.3.1.0
   NADH + H+ + 11-methyl-trans-dodec-2-enoyl-ACP → NAD + 11-methyl-dodecanoyl-ACP  (cytosol)
   Genes: (peg.1118) or (peg.916)

314. 11-methyl-dodecanoyl-ACP:malonyl-[acyl-carrier-protein] C-acyltransferase (decarboxylating) (rxn05400), EC 2.3.1.0
   H+ + Malonyl-acyl-carrierprotein- + 11-methyl-dodecanoyl-ACP → CO2 + ACP + 13-methyl-3-oxo-tetra-decanoyl-ACP  (cytosol)
   Genes: (peg.2333 and peg.2478) or (peg.2478 and peg.2645)

315. 13-methyl-3-oxo-tetra-decanoyl-ACP:NADP+ oxidoreductase (rxn05401), EC 1.1.1.0
   NADPH + H+ + 13-methyl-3-oxo-tetra-decanoyl-ACP ⇌ NADP + 13-methyl-3-hydroxy-tetra-decanoyl-ACP  (cytosol)
   Genes: (peg.2331) or (peg.3981) or (peg.4754)

316. 13-methyl-3-hydroxy-tetra-decanoyl-ACP hydro-lyase (rxn05402), EC 4.2.1.0
   13-methyl-3-hydroxy-tetra-decanoyl-ACP ⇌ H2O + 13-methyl-trans-tetra-dec-2-enoyl-ACP  (cytosol)
   Genes: peg.1724

317. 13-methyl-trans-tetra-dec-2-enoyl-ACP:NAD+ oxidoreductase (A-specific) (rxn05443), EC 1.3.1.0
   NADH + H+ + 13-methyl-trans-tetra-dec-2-enoyl-ACP → NAD + 13-methyl-tetra-decanoyl-ACP  (cytosol)
   Genes: (peg.1118) or (peg.916)

318. 13-methyl-tetra-decanoyl-ACP:malonyl-[acyl-carrier-protein] C-acyltransferase (decarboxylating) (rxn05404), EC 2.3.1.0
   H+ + Malonyl-acyl-carrierprotein- + 13-methyl-tetra-decanoyl-ACP → CO2 + ACP + 15-methyl-3-oxo-hexa-decanoyl-ACP  (cytosol)
   Genes: (peg.2333 and peg.2478) or (peg.2478 and peg.2645)

319. 15-methyl-3-oxo-hexa-decanoyl-ACP:NADP+ oxidoreductase (rxn05405), EC 1.1.1.0
   NADPH + H+ + 15-methyl-3-oxo-hexa-decanoyl-ACP ⇌ NADP + 15-methyl-3-hydroxy-hexa-decanoyl-ACP  (cytosol)
   Genes: (peg.2331) or (peg.3981) or (peg.4754)

320. 15-methyl-3-hydroxy-hexa-decanoyl-ACP hydro-lyase (rxn05406), EC 4.2.1.0
   15-methyl-3-hydroxy-hexa-decanoyl-ACP ⇌ H2O + 15-methyl-trans-hexa-dec-2-enoyl-ACP  (cytosol)
   Genes: peg.1724

321. 15-methyl-trans-hexa-dec-2-enoyl-ACP:NAD+ oxidoreductase (A-specific) (rxn05444), EC 1.3.1.0
   NADH + H+ + 15-methyl-trans-hexa-dec-2-enoyl-ACP → NAD + 15-methyl-hexa-decanoyl-ACP  (cytosol)
   Genes: (peg.1118) or (peg.916)

322. 15-methyl-trans-hexa-dec-2-enoyl-ACP:NADP+ oxidoreductase (A-specific) (rxn05407), EC 1.3.1.0
   NADPH + H+ + 15-methyl-trans-hexa-dec-2-enoyl-ACP → NADP + 15-methyl-hexa-decanoyl-ACP  (cytosol)
   Genes: (peg.4670) or (peg.4956) or (peg.5178)

323. 13-methyl-trans-tetra-dec-2-enoyl-ACP:NADP+ oxidoreductase (A-specific) (rxn05403), EC 1.3.1.0
   NADPH + H+ + 13-methyl-trans-tetra-dec-2-enoyl-ACP → NADP + 13-methyl-tetra-decanoyl-ACP  (cytosol)
   Genes: (peg.4670) or (peg.4956) or (peg.5178)

324. 11-methyl-trans-dodec-2-enoyl-ACP:NADP+ oxidoreductase (A-specific) (rxn05399), EC 1.3.1.0
   NADPH + H+ + 11-methyl-trans-dodec-2-enoyl-ACP → NADP + 11-methyl-dodecanoyl-ACP  (cytosol)
   Genes: (peg.4670) or (peg.4956) or (peg.5178)

325. 9-methyl-trans-dec-2-enoyl-ACP:NADP+ oxidoreductase (A-specific) (rxn05395), EC 1.3.1.0
   NADPH + H+ + 9-methyl-trans-dec-2-enoyl-ACP → NADP + 9-methyl-decanoyl-ACP  (cytosol)
   Genes: (peg.4670) or (peg.4956) or (peg.5178)

326. 7-methyl-trans-oct-2-enoyl-ACP:NAD+ oxidoreductase (A-specific) (rxn05440), EC 1.3.1.0
   NADH + H+ + 7-methyl-trans-oct-2-enoyl-ACP → NAD + 7-methyl-octanoyl-ACP  (cytosol)
   Genes: (peg.1118) or (peg.916)

327. 5-methyl-trans-hex-2-enoyl-ACP:NAD+ oxidoreductase (A-specific) (rxn05439), EC 1.3.1.0
   NADH + H+ + 5-methyl-trans-hex-2-enoyl-ACP → NAD + 5-methyl-hexanoyl-ACP  (cytosol)
   Genes: (peg.1118) or (peg.916)

328. 4-methyl-3-oxo-pentanoyl-ACP:NADP+ oxidoreductase (rxn05410), EC 1.1.1.0
   NADPH + H+ + 4-methyl-3-oxo-pentanoyl-ACP ⇌ NADP + 4-methyl-3-hydroxy-pentanoyl-ACP  (cytosol)
   Genes: (peg.2331) or (peg.3981) or (peg.4754)

329. 4-methyl-3-hydroxy-pentanoyl-ACP hydro-lyase (rxn05411), EC 4.2.1.0
   4-methyl-3-hydroxy-pentanoyl-ACP ⇌ H2O + 4-methyl-trans-pent-2-enoyl-ACP  (cytosol)
   Genes: peg.1724

330. 4-methyl-trans-pent-2-enoyl-ACP:NADP+ oxidoreductase (A-specific) (rxn05412), EC 1.3.1.0
   NADPH + H+ + 4-methyl-trans-pent-2-enoyl-ACP → NADP + 4-methyl-pentanoyl-ACP  (cytosol)
   Genes: (peg.4670) or (peg.4956) or (peg.5178)

331. 4-methyl-pentanoyl-ACP:malonyl-[acyl-carrier-protein] C-acyltransferase (decarboxylating) (rxn05413), EC 2.3.1.0
   H+ + Malonyl-acyl-carrierprotein- + 4-methyl-pentanoyl-ACP → CO2 + ACP + 6-methyl-3-oxo-heptanoyl-ACP  (cytosol)
   Genes: (peg.2333 and peg.2478) or (peg.2478 and peg.2645)

332. 6-methyl-3-oxo-heptanoyl-ACP:NADP+ oxidoreductase (rxn05414), EC 1.1.1.0
   NADPH + H+ + 6-methyl-3-oxo-heptanoyl-ACP ⇌ NADP + 6-methyl-3-hydroxy-heptanoyl-ACP  (cytosol)
   Genes: (peg.2331) or (peg.3981) or (peg.4754)

333. 6-methyl-3-hydroxy-heptanoyl-ACP hydro-lyase (rxn05415), EC 4.2.1.0
   6-methyl-3-hydroxy-heptanoyl-ACP ⇌ H2O + 6-methyl-trans-hept-2-enoyl-ACP  (cytosol)
   Genes: peg.1724

334. 6-methyl-trans-hept-2-enoyl-ACP:NAD+ oxidoreductase (A-specific) (rxn05446), EC 1.3.1.0
   NADH + H+ + 6-methyl-trans-hept-2-enoyl-ACP → NAD + 6-methyl-heptanoyl-ACP  (cytosol)
   Genes: (peg.1118) or (peg.916)

335. 6-methyl-heptanoyl-ACP:malonyl-[acyl-carrier-protein] C-acyltransferase (decarboxylating) (rxn05417), EC 2.3.1.0
   H+ + Malonyl-acyl-carrierprotein- + 6-methyl-heptanoyl-ACP → CO2 + ACP + 8-methyl-3-oxo-nonanoyl-ACP  (cytosol)
   Genes: (peg.2333 and peg.2478) or (peg.2478 and peg.2645)

336. 8-methyl-3-oxo-nonanoyl-ACP:NADP+ oxidoreductase (rxn05418), EC 1.1.1.0
   NADPH + H+ + 8-methyl-3-oxo-nonanoyl-ACP ⇌ NADP + 8-methyl-3-hydroxy-nonanoyl-ACP  (cytosol)
   Genes: (peg.2331) or (peg.3981) or (peg.4754)

337. 8-methyl-3-hydroxy-nonanoyl-ACP hydro-lyase (rxn05419), EC 4.2.1.0
   8-methyl-3-hydroxy-nonanoyl-ACP ⇌ H2O + 8-methyl-trans-non-2-enoyl-ACP  (cytosol)
   Genes: peg.1724

338. 8-methyl-trans-non-2-enoyl-ACP:NAD+ oxidoreductase (A-specific) (rxn05447), EC 1.3.1.0
   NADH + H+ + 8-methyl-trans-non-2-enoyl-ACP → NAD + 8-methyl-nonanoyl-ACP  (cytosol)
   Genes: (peg.1118) or (peg.916)

339. 8-methyl-nonanoyl-ACP:malonyl-[acyl-carrier-protein] C-acyltransferase (decarboxylating) (rxn05421), EC 2.3.1.0
   H+ + Malonyl-acyl-carrierprotein- + 8-methyl-nonanoyl-ACP → CO2 + ACP + 10-methyl-3-oxo-undecanoyl-ACP  (cytosol)
   Genes: (peg.2333 and peg.2478) or (peg.2478 and peg.2645)

340. 10-methyl-3-oxo-undecanoyl-ACP:NADP+ oxidoreductase (rxn05422), EC 1.1.1.0
   NADPH + H+ + 10-methyl-3-oxo-undecanoyl-ACP ⇌ NADP + 10-methyl-3-hydroxy-undecanoyl-ACP  (cytosol)
   Genes: (peg.2331) or (peg.3981) or (peg.4754)

341. 10-methyl-3-hydroxy-undecanoyl-ACP hydro-lyase (rxn05423), EC 4.2.1.0
   10-methyl-3-hydroxy-undecanoyl-ACP ⇌ H2O + 10-methyl-trans-undec-2-enoyl-ACP  (cytosol)
   Genes: peg.1724

342. 10-methyl-trans-undec-2-enoyl-ACP:NAD+ oxidoreductase (A-specific) (rxn05448), EC 1.3.1.0
   NADH + H+ + 10-methyl-trans-undec-2-enoyl-ACP → NAD + 10-methyl-undecanoyl-ACP  (cytosol)
   Genes: (peg.1118) or (peg.916)

343. 10-methyl-undecanoyl-ACP:malonyl-[acyl-carrier-protein] C-acyltransferase (decarboxylating) (rxn05425), EC 2.3.1.0
   H+ + Malonyl-acyl-carrierprotein- + 10-methyl-undecanoyl-ACP → CO2 + ACP + 12-methyl-3-oxo-tridecanoyl-ACP  (cytosol)
   Genes: (peg.2333 and peg.2478) or (peg.2478 and peg.2645)

344. 12-methyl-3-oxo-tridecanoyl-ACP:NADP+ oxidoreductase (rxn05426), EC 1.1.1.0
   NADPH + H+ + 12-methyl-3-oxo-tridecanoyl-ACP ⇌ NADP + 12-methyl-3-hydroxy-tridecanoyl-ACP  (cytosol)
   Genes: (peg.2331) or (peg.3981) or (peg.4754)

345. 12-methyl-3-hydroxy-tridecanoyl-ACP hydro-lyase (rxn05427), EC 4.2.1.0
   12-methyl-3-hydroxy-tridecanoyl-ACP ⇌ H2O + 12-methyl-trans-tridec-2-enoyl-ACP  (cytosol)
   Genes: peg.1724

346. 12-methyl-trans-tridec-2-enoyl-ACP:NADP+ oxidoreductase (A-specific) (rxn05428), EC 1.3.1.0
   NADPH + H+ + 12-methyl-trans-tridec-2-enoyl-ACP → NADP + 12-methyl-tridecanoyl-ACP  (cytosol)
   Genes: (peg.4670) or (peg.4956) or (peg.5178)

347. 12-methyl-tridecanoyl-ACP:malonyl-[acyl-carrier-protein] C-acyltransferase (decarboxylating) (rxn05429), EC 2.3.1.0
   H+ + Malonyl-acyl-carrierprotein- + 12-methyl-tridecanoyl-ACP → CO2 + ACP + 14-methyl-3-oxo-pentadecanoyl-ACP  (cytosol)
   Genes: (peg.2333 and peg.2478) or (peg.2478 and peg.2645)

348. 14-methyl-3-oxo-pentadecanoyl-ACP:NADP+ oxidoreductase (rxn05430), EC 1.1.1.0
   NADPH + H+ + 14-methyl-3-oxo-pentadecanoyl-ACP ⇌ NADP + 14-methyl-3-hydroxy-pentadecanoyl-ACP  (cytosol)
   Genes: (peg.2331) or (peg.3981) or (peg.4754)

349. 14-methyl-3-hydroxy-pentadecanoyl-ACP hydro-lyase (rxn05431), EC 4.2.1.0
   14-methyl-3-hydroxy-pentadecanoyl-ACP ⇌ H2O + 14-methyl-trans-pentadec-2-enoyl-ACP  (cytosol)
   Genes: peg.1724

350. 14-methyl-trans-pentadec-2-enoyl-ACP:NADP+ oxidoreductase (A-specific) (rxn05432), EC 1.3.1.0
   NADPH + H+ + 14-methyl-trans-pentadec-2-enoyl-ACP → NADP + 14-methyl-pentadecanoyl-ACP  (cytosol)
   Genes: (peg.4670) or (peg.4956) or (peg.5178)

351. 14-methyl-trans-pentadec-2-enoyl-ACP:NAD+ oxidoreductase (A-specific) (rxn05450), EC 1.3.1.0
   NADH + H+ + 14-methyl-trans-pentadec-2-enoyl-ACP → NAD + 14-methyl-pentadecanoyl-ACP  (cytosol)
   Genes: (peg.1118) or (peg.916)

352. 12-methyl-trans-tridec-2-enoyl-ACP:NAD+ oxidoreductase (A-specific) (rxn05449), EC 1.3.1.0
   NADH + H+ + 12-methyl-trans-tridec-2-enoyl-ACP → NAD + 12-methyl-tridecanoyl-ACP  (cytosol)
   Genes: (peg.1118) or (peg.916)

353. 10-methyl-trans-undec-2-enoyl-ACP:NADP+ oxidoreductase (A-specific) (rxn05424), EC 1.3.1.0
   NADPH + H+ + 10-methyl-trans-undec-2-enoyl-ACP → NADP + 10-methyl-undecanoyl-ACP  (cytosol)
   Genes: (peg.4670) or (peg.4956) or (peg.5178)

354. 8-methyl-trans-non-2-enoyl-ACP:NADP+ oxidoreductase (A-specific) (rxn05420), EC 1.3.1.0
   NADPH + H+ + 8-methyl-trans-non-2-enoyl-ACP → NADP + 8-methyl-nonanoyl-ACP  (cytosol)
   Genes: (peg.4670) or (peg.4956) or (peg.5178)

355. 6-methyl-trans-hept-2-enoyl-ACP:NADP+ oxidoreductase (A-specific) (rxn05416), EC 1.3.1.0
   NADPH + H+ + 6-methyl-trans-hept-2-enoyl-ACP → NADP + 6-methyl-heptanoyl-ACP  (cytosol)
   Genes: (peg.4670) or (peg.4956) or (peg.5178)

356. 4-methyl-trans-pent-2-enoyl-ACP:NAD+ oxidoreductase (A-specific) (rxn05445), EC 1.3.1.0
   NADH + H+ + 4-methyl-trans-pent-2-enoyl-ACP → NAD + 4-methyl-pentanoyl-ACP  (cytosol)
   Genes: (peg.1118) or (peg.916)

357. D-Glucose-ABC transport (rxn05147), EC 7.5.2.-
   H2O [cytosol] + ATP [cytosol] + D-Glucose [extracellular] → ADP [cytosol] + Phosphate [cytosol] + D-Glucose [cytosol] + H+ [cytosol]
   Genes: peg.3339

358. xylose isomerase (rxn00223), EC 5.3.1.5
   D-Glucose ⇌ arabino-Hexulose_C6H12O6  (cytosol)
   Genes: peg.4234

359. FACOAL170(ISO) (rxn05252), EC 6.2.1.3
   ATP + CoA + H+ + fa11 → PPi + AMP + fa11coa  (cytosol)
   Genes: (peg.1823) or (peg.2719) or (peg.4301) or (peg.4585) or (peg.858)

360. Ammonia transport via diffusion (rxn05466)
   NH3 [extracellular] ⇌ NH3 [cytosol]
   Genes: peg.2047

361. Heme O synthase (rxn08707), EC 2.5.1.-
   H2O + Heme + Farnesyldiphosphate ⇌ PPi + hemeO  (cytosol)
   Genes: peg.1133

362. L-Arabinose-ABC transport (rxn05173)
   H2O [cytosol] + ATP [cytosol] + arabinose_C5H10O5 [extracellular] → ADP [cytosol] + Phosphate [cytosol] + H+ [cytosol] + arabinose_C5H10O5 [cytosol]
   Genes: peg.3339

363. alpha-N-arabinofuranosidase (rxn09988), EC 3.2.1.55
   2 H2O + Arabinan ⇌ 3 arabinose_C5H10O5  (cytosol)
   Genes: peg.3014

364. Dipeptide transport via ABC system (met-ala) (rxn05536), EC 3.A.1.5.-
   H2O [cytosol] + ATP [cytosol] + met-L-ala-L [extracellular] → ADP [cytosol] + Phosphate [cytosol] + H+ [cytosol] + met-L-ala-L [cytosol]
   Genes: (peg.2438 and peg.2439 and peg.2440 and peg.2441) or (peg.2498 and peg.2499) or (peg.2821 and peg.2822) or (peg.2826) or (peg.2832) or (peg.2833) or (peg.2834) or (peg.2953) or (peg.2955 and peg.2956) or (peg.2959) or (peg.3246) or (peg.3247) or (peg.3248) or (peg.3367) or (peg.3599) or (peg.3611 and peg.3612 and peg.3613 and peg.3614) or (peg.3615) or (peg.3729) or (peg.3768) or (peg.3769) or (peg.3788) or (peg.3790) or (peg.3791) or (peg.3830) or (peg.3831) or (peg.3832 and peg.3833) or (peg.4123) or (peg.4124) or (peg.4125 and peg.4126 and peg.4127) or (peg.4131 and peg.4132) or (peg.4275 and peg.4346) or (peg.4347) or (peg.4463) or (peg.4737) or (peg.4934) or (peg.4935) or (peg.5279) or (peg.5345) or (peg.5346) or (peg.955) or (peg.956)

365. L-Glutamine-ABC transport (rxn05155), EC 3.6.3.21, 7.4.2.1
   H2O [cytosol] + ATP [cytosol] + L-Glutamine [extracellular] → ADP [cytosol] + Phosphate [cytosol] + L-Glutamine [cytosol] + H+ [cytosol]
   Genes: (peg.1732 and peg.3858 and peg.4718) or (peg.3858 and peg.4444 and peg.4718)

366. L-Valine-ABC transport (rxn05168), EC 3.6.3.22
   H2O [cytosol] + ATP [cytosol] + L-Valine [extracellular] → ADP [cytosol] + Phosphate [cytosol] + H+ [cytosol] + L-Valine [cytosol]
   Genes: (peg.2361) or (peg.2547 and peg.2548 and peg.2549 and peg.2550) or (peg.3622) or (peg.4266) or (peg.4268 and peg.4269) or (peg.5183) or (peg.5186 and peg.5187)

367. Sarcosine:oxygen oxidoreductase (demethylating) (rxn00433), EC 1.5.3.1
   H2O + O2 + Sarcosine → H2O2 + Glycine + Formaldehyde  (cytosol)
   Genes: (peg.3530 and peg.3927) or (peg.3758 and peg.3927) or (peg.3925 and peg.3927)

368. Dipeptide transport via ABC system (ala-leu) (rxn05544), EC 3.6.3.23, 3.A.1.5.-
   H2O [cytosol] + ATP [cytosol] + Ala-Leu [extracellular] → ADP [cytosol] + Phosphate [cytosol] + H+ [cytosol] + Ala-Leu [cytosol]
   Genes: (peg.2438 and peg.2439 and peg.2440 and peg.2441) or (peg.2498 and peg.2499) or (peg.2821 and peg.2822) or (peg.2826) or (peg.2832) or (peg.2833) or (peg.2834) or (peg.2953) or (peg.2955 and peg.2956) or (peg.2959) or (peg.3246) or (peg.3247) or (peg.3248) or (peg.3367) or (peg.3599) or (peg.3611 and peg.3612 and peg.3613 and peg.3614) or (peg.3615) or (peg.3729) or (peg.3768) or (peg.3769) or (peg.3788) or (peg.3790) or (peg.3791) or (peg.3830) or (peg.3831) or (peg.3832 and peg.3833) or (peg.4123) or (peg.4124) or (peg.4125 and peg.4126 and peg.4127) or (peg.4131 and peg.4132) or (peg.4275 and peg.4346) or (peg.4347) or (peg.4463) or (peg.4737) or (peg.4934) or (peg.4935) or (peg.5279) or (peg.5345) or (peg.5346) or (peg.955) or (peg.956)

369. Deoxyribose transport via ABC system (rxn05549), EC 3.6.3.17
   H2O [cytosol] + ATP [cytosol] + Thyminose [extracellular] → ADP [cytosol] + Phosphate [cytosol] + H+ [cytosol] + Thyminose [cytosol]
   Genes: peg.4606 and peg.4607

370. Betaine-ABC transport (rxn05181), EC 3.A.1.12.-
   H2O [cytosol] + ATP [cytosol] + BET [extracellular] → ADP [cytosol] + Phosphate [cytosol] + H+ [cytosol] + BET [cytosol]
   Genes: (peg.1287 and peg.1288 and peg.1289) or (peg.2211 and peg.2212 and peg.2213) or (peg.3308 and peg.3309 and peg.3310 and peg.3311) or (peg.3461 and peg.3462 and peg.3463) or (peg.426) or (peg.4410) or (peg.4701) or (peg.4702) or (peg.4703) or (peg.961) or (peg.962) or (peg.963)

371. magnesium transport in/out via permease (no H+) (rxn05616), EC 1.A.35.-.-
   Mg [extracellular] → Mg [cytosol]
   Genes: (peg.1074) or (peg.2599)

372. 2,3-Dihydroxy-3-methylbutanoate:NADP+ oxidoreductase (isomerizing) (rxn02186), EC 1.1.1.86
   NADPH + H+ + ALCTT ⇌ NADP + 2,3-Dihydroxy-isovalerate  (cytosol)
   Genes: peg.375

373. Gly-Cys ABC transporters (rxn12848), EC 3.A.1.5.-
   H2O [cytosol] + ATP [cytosol] + Gly-Cys [extracellular] → ADP [cytosol] + Phosphate [cytosol] + Gly-Cys [cytosol]
   Genes: (peg.2438 and peg.2439 and peg.2440 and peg.2441) or (peg.2498 and peg.2499) or (peg.2821 and peg.2822) or (peg.2826) or (peg.2832) or (peg.2833) or (peg.2834) or (peg.2953) or (peg.2955 and peg.2956) or (peg.2959) or (peg.3246) or (peg.3247) or (peg.3248) or (peg.3367) or (peg.3599) or (peg.3611 and peg.3612 and peg.3613 and peg.3614) or (peg.3615) or (peg.3729) or (peg.3768) or (peg.3769) or (peg.3788) or (peg.3790) or (peg.3791) or (peg.3830) or (peg.3831) or (peg.3832 and peg.3833) or (peg.4123) or (peg.4124) or (peg.4125 and peg.4126 and peg.4127) or (peg.4131 and peg.4132) or (peg.4275 and peg.4346) or (peg.4347) or (peg.4463) or (peg.4737) or (peg.4934) or (peg.4935) or (peg.5279) or (peg.5345) or (peg.5346) or (peg.955) or (peg.956)

374. NAD(P) transhydrogenase (rxn10125), EC 1.6.1.1
   NADH [cytosol] + NADP [cytosol] + 2 H+ [extracellular] ⇌ NAD [cytosol] + NADPH [cytosol] + 2 H+ [cytosol]
   Genes: (peg.2326 and peg.2327) or (peg.2709)

375. L-methionine R-oxide transport via ABC system (rxn05614)
   H2O [cytosol] + ATP [cytosol] + L-methionine R-oxide [extracellular] → ADP [cytosol] + Phosphate [cytosol] + H+ [cytosol] + L-methionine R-oxide [cytosol]
   Genes: (peg.2694) or (peg.4238 and peg.4239 and peg.4240)

376. iron (III) dicitrate transport via ABC system (rxn05557)
   H2O [cytosol] + ATP [cytosol] + 2 Citrate [extracellular] + fe3 [extracellular] → ADP [cytosol] + Phosphate [cytosol] + H+ [cytosol] + 2 Citrate [cytosol] + fe3 [cytosol]
   Genes: (peg.2310) or (peg.3609 and peg.3610) or (peg.3675 and peg.3676) or (peg.4316) or (peg.4318 and peg.4319)

377. Fe(II):oxygen oxidoreductase (rxn00056), EC 1.16.3.1
   O2 + 4 H+ + 4 Fe2+ ⇌ 2 H2O + 4 fe3  (cytosol)
   Genes: (peg.2311) or (peg.4540)

378. L-Leucine-ABC transport (rxn05161), EC 3.6.3.22
   H2O [cytosol] + ATP [cytosol] + L-Leucine [extracellular] → ADP [cytosol] + Phosphate [cytosol] + H+ [cytosol] + L-Leucine [cytosol]
   Genes: (peg.2208) or (peg.2361) or (peg.2545 and peg.2547 and peg.2548 and peg.2549 and peg.2550) or (peg.3622) or (peg.4266) or (peg.4268 and peg.4269) or (peg.5183) or (peg.5186 and peg.5187)

379. Xanthine:NAD+ oxidoreductase (rxn01297), EC 1.17.1.4
   H2O + NAD + HYXN ⇌ NADH + H+ + XAN  (cytosol)
   Genes: (peg.2241 and peg.2242) or (peg.5142 and peg.5143 and peg.5181)

380. xanthine:NAD+ oxidoreductase (rxn01522), EC 1.17.1.4
   H2O + NAD + XAN ⇌ NADH + H+ + Urate  (cytosol)
   Genes: (peg.2241 and peg.2242) or (peg.5142 and peg.5143 and peg.5181)

381. rxn03906, EC 1.14.13.1
   NADH + O2 + 2 H+ + 1-Hydroxy-2-naphthoate → H2O + NAD + CO2 + 1,2-Naphthalenediol  (cytosol)
   Genes: peg.2625

382. 2',3'-Cyclic GMP 3'-nucleotidohydrolase (rxn03483), EC 3.1.4.16
   H2O + 2',3'-Cyclic GMP → Gp  (cytosol)
   Genes: peg.631

383. NCAIR synthetase and NCAIR mutase (rxn05229)
   ATP + H2CO3 + AIR → ADP + Phosphate + H+ + 5'-Phosphoribosyl-4-carboxy-5-aminoimidazole  (cytosol)
   Genes: peg.2898 and peg.2899

384. ATP synthase (four protons for one ATP) (rxn10042), EC 3.6.3.14
   ADP [cytosol] + Phosphate [cytosol] + 4 H+ [extracellular] ⇌ H2O [cytosol] + ATP [cytosol] + 3 H+ [cytosol]
   Genes: peg.1077 and peg.1078 and peg.1079 and peg.1081 and peg.1783 and peg.1784 and peg.1785 and peg.1786 and peg.1787

385. L-Lysine carboxy-lyase (rxn00322), EC 4.1.1.18
   L-Lysine + H+ → CO2 + Cadaverine  (cytosol)
   Genes: peg.3228

386. salicylate,NADH:oxygen oxidoreductase (rxn04745), EC 1.14.13.1
   NADH + O2 + 2 H+ + 4-Hydroxymethylsalicylate → H2O + NAD + CO2 + 4-Hydroxymethylcatechol  (cytosol)
   Genes: peg.2625

387. Imidazole acetaldehyde:NAD+ oxidoreductase (rxn02853), EC 1.2.1.3
   H2O + NAD + Imidazole acetaldehyde ⇌ NADH + 2 H+ + 4-Imidazoleacetate  (cytosol)
   Genes: (peg.3304) or (peg.3313) or (peg.3682) or (peg.3815) or (peg.4611) or (peg.4710) or (peg.506) or (peg.80)

388. Potassium ABC transporter (rxn10168), EC 3.6.3.10, 3.6.3.12, 7.2.2.d
   H2O [cytosol] + ATP [cytosol] + K+ [extracellular] → ADP [cytosol] + Phosphate [cytosol] + H+ [cytosol] + K+ [cytosol]
   Genes: (peg.3056 and peg.3057) or (peg.3058)

389. Fe(III)dicitrate-ABC transport (rxn05189), EC 3.6.3.34, 7.2.2.r
   H2O [cytosol] + ATP [cytosol] + Fe(III)dicitrate [extracellular] → ADP [cytosol] + Phosphate [cytosol] + H+ [cytosol] + Fe(III)dicitrate [cytosol]
   Genes: (peg.3610 and peg.4316) or (peg.3676 and peg.4316) or (peg.4316 and peg.4318)

390. methanesulfonate transport via ABC system (rxn05621)
   H2O [cytosol] + ATP [cytosol] + methanesulfonate [extracellular] → ADP [cytosol] + Phosphate [cytosol] + H+ [cytosol] + methanesulfonate [cytosol]
   Genes: (peg.3652 and peg.3653 and peg.3654) or (peg.5290) or (peg.5291) or (peg.5292)

391. FMNH2-dependent monooxygenase (methanesulfonate) (rxn08468), EC 1.14.14.34
   O2 + FMNH2 + methanesulfonate → H2O + FMN + Formaldehyde + Sulfite  (cytosol)
   Genes: (peg.3707) or (peg.3762)

392. FMNH2:NADP+ oxidoreductase (rxn03975), EC 1.5.1.29
   NADPH + FMN + H+ → NADP + FMNH2  (cytosol)
   Genes: peg.5189

393. FMNH2-dependent monooxygenase (sulfoacetate) (rxn08471)
   O2 + FMNH2 + Sulfoacetate → H2O + Glyoxalate + FMN + Sulfite  (cytosol)
   Genes: (peg.3707) or (peg.3762)

394. FMNH2:NAD+ oxidoreductase (rxn03974), EC 1.5.1.29
   NADH + FMN + H+ → NAD + FMNH2  (cytosol)
   Genes: peg.5189

395. FMN-dependent monooxygenase (hexanesulfonate) (rxn10067)
   O2 + FMNH2 + hexanesulfonate → H2O + FMN + Sulfite + hexanal  (cytosol)
   Genes: (peg.3707) or (peg.3762)

396. FMN-dependent monooxygenase (taurine) (rxn05737), EC 1.14.14.5
   O2 + Taurine + FMNH2 → H2O + FMN + Sulfite + Aminoacetaldehyde  (cytosol)
   Genes: (peg.3707) or (peg.3762)

397. FMNH2-dependent monooxygenase (rxn08467), EC 1.14.14.5
   O2 + FMNH2 + Isethionate → H2O + FMN + Sulfite + Glycolaldehyde  (cytosol)
   Genes: (peg.3707) or (peg.3762)

398. glycolaldehyde:NAD+ oxidoreductase (rxn00979), EC 1.2.1.21
   H2O + NAD + Glycolaldehyde ⇌ NADH + 2 H+ + Glycolate  (cytosol)
   Genes: GAPFILLING

399. (S)-2-Hydroxy-acid:oxygen 2-oxidoreductase (rxn00333), EC 1.1.3.15
   O2 + Glycolate → H2O2 + Glyoxalate  (cytosol)
   Genes: peg.1029

400. FMNH2-dependent monooxygenase (ethanesulfonate) (rxn08469)
   O2 + FMNH2 + ethanesulfonate → H2O + FMN + Acetaldehyde + Sulfite  (cytosol)
   Genes: (peg.3707) or (peg.3762)

401. FMNH2-dependent monooxygenase (butanesulfonate) (rxn08470), EC 1.14.14.5
   O2 + FMNH2 + butanesulfonate → H2O + FMN + Sulfite + Butanal  (cytosol)
   Genes: (peg.3707) or (peg.3762)

402. Orthophosphate-ABC transport (rxn05145), EC 3.6.3.27, 3.A.1.7.-, 7.3.2.1
   H2O [cytosol] + ATP [cytosol] + Phosphate [extracellular] ⇌ ADP [cytosol] + 2 Phosphate [cytosol] + H+ [cytosol]
   Genes: peg.1254 and peg.1255 and peg.1257 and peg.1256

403. 3-Oxooctodecanoyl-ACP:malonyl-[acyl-carrier-protein] C-acyltransferase (decarboxylating) (rxn05460), EC 2.3.1.0
   H+ + hexadecanoyl-acp + Malonyl-acyl-carrierprotein- → CO2 + ACP + 3-Oxooctodecanoyl-ACP  (cytosol)
   Genes: (peg.2333 and peg.2478) or (peg.2478 and peg.2645)

404. 3-Hydroxyoctodecanoyl-ACP:NADP+ oxidoreductase (rxn05461), EC 1.1.1.0
   NADPH + H+ + 3-Oxooctodecanoyl-ACP ⇌ NADP + 3-Hydroxyoctodecanoyl-ACP  (cytosol)
   Genes: (peg.2331) or (peg.3981) or (peg.4754)

405. trans-Octodec-2-enoyl-ACP hydro-lyase (rxn05462), EC 4.2.1.0
   3-Hydroxyoctodecanoyl-ACP ⇌ H2O + trans-Octodec-2-enoyl-ACP  (cytosol)
   Genes: peg.1724

406. Octodecanoyl-ACP:NADP+ oxidoreductase (A-specific) (rxn05463), EC 1.3.1.0
   NADPH + H+ + trans-Octodec-2-enoyl-ACP → NADP + Octodecanoyl-ACP  (cytosol)
   Genes: (peg.4670) or (peg.4956) or (peg.5178)